ABC transporters - Sphingobium indicum B90A
KEGG pathway sinb02010
Organism: Sphingobium indicum B90A (Prokaryotes > Bacteria > Alphaproteobacteria > Sphingobium)
Genes are placed on KEGG's reference pathway by orthology. The organism may not use every step.
Class: Environmental Information Processing > Membrane transport

Interactions and regulation (reference wiring, genes placed by orthology)
  Orthophosphate is linked to the complex of SIDU_00425 [pstB] + SIDU_00430 [pstA] + SIDU_00435 [pstC] + SIDU_00440 [pstS] (relation type not given).
  Nitrate/Nitrite/Cyanate is linked to the complex of SIDU_06435 [nrtC] + SIDU_06440 [nrtB] + SIDU_06445 [nrtA] (relation type not given).
  Capsular polysaccharide is linked to the complex of SIDU_00065 [kpsM] + SIDU_00060 [kpsE] (relation type not given).
  Alkanesulfonate is linked to SIDU_15120 [ssuA] (relation type not given).
  Molybdate is linked to the complex of SIDU_13430 [modC] + SIDU_13425 [modB] + SIDU_13415 [modA] (relation type not given).
  Lipoprotein is linked to the complex of SIDU_05635 [lolD] + SIDU_05630 [lolC_E_F] (relation type not given).
  Heme is linked to the complex of SIDU_01020 [ccmB] + SIDU_05590 [ccmC] (relation type not given).
  Urea is linked to the complex of SIDU_09305 [urtE] + SIDU_09310 [urtD] + SIDU_09315 [urtC] + SIDU_09320 [urtB] + SIDU_09325 [urtA] (relation type not given).
  Phospholipid is linked to the complex of SIDU_15650 [mlaF] + SIDU_15655 [mlaE] + SIDU_15645 [mlaD] (relation type not given).

Genes
  SIDU_06445: bicarbonate-binding protein [K15576]
  SIDU_06440: ABC transporter permease [K15577]
  SIDU_06435: nitrate ABC transporter ATP-binding protein [K15578; EC 7.3.2.4]
  SIDU_15120: ABC transporter substrate-binding protein [K15553]
  SIDU_13415: molybdenum ABC transporter substrate-binding protein [K02020]
  SIDU_13425: molybdenum ABC transporter permease [K02018]
  SIDU_13430: molybdenum ABC transporter ATP-binding protein [K02017; EC 7.3.2.5]
  SIDU_15645: mammalian cell entry protein [K02067]
  SIDU_15655: ABC transporter permease [K02066]
  SIDU_15650: ABC transporter ATP-binding protein [K02065]
  SIDU_00440: phosphate ABC transporter substrate-binding protein [K02040]
  SIDU_00435: phosphate ABC transporter permease [K02037]
  SIDU_00430: phosphate ABC transporter permease [K02038]
  SIDU_00425: phosphate ABC transporter ATP-binding protein [K02036; EC 7.3.2.1]
  SIDU_09325: ABC transporter substrate-binding protein [K11959]
  SIDU_09320: urea ABC transporter permease subunit UrtB [K11960]
  SIDU_09315: urea ABC transporter permease subunit UrtC [K11961]
  SIDU_09310: urea ABC transporter ATP-binding protein UrtD [K11962]
  SIDU_09305: urea ABC transporter ATP-binding subunit UrtE [K11963]
  SIDU_00060: lipopolysaccharide biosynthesis protein [K10107]
  SIDU_00065: ABC transporter [K09688]
  SIDU_05630: ABC transporter substrate-binding protein [K09808]
  SIDU_05635: ABC transporter [K09810; EC 7.6.2.-]
  SIDU_05590: heme ABC transporter permease [K02195]
  SIDU_01020: cytochrome [K02194]
